One subsystem of gapseq_com (YunliEricHsieh/IMIC), a genome-scale metabolic model of an organism or community that the file does not name: 8 reactions and 20 genes.
The model file names no subsystems; reactions are grouped by the subsystem or pathway that their identifiers have in BiGG, VMH, KEGG or MetaCyc, so a group may be only a fragment of its pathway.

reaction | equation | compartment | EC | gene rule | PMID
Acetyl-CoA carbon-dioxide ligase | Acetyl-CoA-c0 + carboxybiotin-c0 => Malonyl-CoA-c0 + BIOT-c0 | c 8 | - | (HLX50_01035 or HLX50_03260 or HLX50_03455 or HLX50_09545 or HLX50_14990 or HLX50_20295 or HLX50_22670) and (HLX50_12590 or HLX50_12605 or HLX50_12615 or HLX50_12620) and (HLX50_12595 or HLX50_12600) | -
3-oxopropanoate:NADP+ oxidoreductase (CoA-malonylating) | H+-c0 + Malonyl-CoA-c0 + NADPH-c0 => 3-Oxopropanoate-c0 + NADP-c0 + CoA-c0 | c 8 | - | HLX50_01005 | -
3-oxopropanoate:NADP+ oxidoreductase (CoA-malonylating) | 3-Oxopropanoate-c0 + NADP-c0 + CoA-c0 => H+-c0 + Malonyl-CoA-c0 + NADPH-c0 | c 8 | - | HLX50_19445 | -
propanoyl-CoA:NADP+ 2-oxidoreductase | Acrylyl-CoA-c0 + NADPH-c0 => Propionyl-CoA-c0 + NADP-c0 | c 8 | - | HLX50_21315 | -
3-Hydroxypropionyl-CoA hydro-lyase | 3-Hydroxypropanoyl-CoA-c0 => Acrylyl-CoA-c0 + H2O-c0 | c 8 | - | HLX50_09245 | -
3-Hydroxypropionyl-CoA hydro-lyase | Acrylyl-CoA-c0 + H2O-c0 => 3-Hydroxypropanoyl-CoA-c0 | c 8 | - | HLX50_07975 | -
biotin-carboxyl-carrier-protein:carbon-dioxide ligase (ADP-forming) | ATP-c0 + H2CO3-c0 + Holo-[carboxylase]-c0 => H+-c0 + ADP-c0 + Phosphate-c0 + Carboxybiotin-carboxyl-carrier protein-c0 | c 8 | - | HLX50_16000 | -
Acetyl-CoA:carbon-dioxide ligase (ADP-forming) | Acetyl-CoA-c0 + Carboxybiotin-carboxyl-carrier protein-c0 => Malonyl-CoA-c0 + Holo-[carboxylase]-c0 | c 8 | - | HLX50_04290 | -

Subsystem: 3-hydroxypropanoate cycle